Galactose metabolism in Gardnerella vaginalis
Subsystem of 2702.105 (emmamglass/Gardnerella_Pangenome), a genome-scale metabolic model of Gardnerella vaginalis. It holds 8 reactions and 19 genes.
The model file names no subsystems; reactions are grouped by the subsystem or pathway that their identifiers have in BiGG, VMH, KEGG or MetaCyc, so a group may be only a fragment of its pathway.
The model names genes by KEGG entries, such as alus:STSP2_02529. These are probably homologs, not this organism's own genes.

- H2O → beta D-Galactose in the cytosol. Galactan Galactohydrolase (EC 3.2.1.145, 3.2.1.23), encoded by alus:STSP2_02529 or lrs:PX52LOC_03356 or bbp:BBPR_0482 or arh:AHiyo8_44430 or gvg:HMPREF0421_20100.
- beta-Lactose + H2O ⇌ ALPHA-D-GLUCOSE + beta D-Galactose in the cytosol. Lactose galactohydrolase (EC 3.2.1.108), encoded by alus:STSP2_02529 or lrs:PX52LOC_03356 or gvg:HMPREF0421_21247 or gvg:HMPREF0421_21246 or bbp:BBPR_0482 or gvg:HMPREF0421_20100.
- Sucrose + H2O ⇌ D-Fructose + ALPHA-D-GLUCOSE in the cytosol. Sucrose Alpha-Glucohydrolase (EC 3.2.1.10, 3.2.1.20, 3.2.1.26), encoded by aft:BBF96_01660 or ane:AN27039_2097 or bfr:BF1397 or gvg:HMPREF0421_20204.
- UDP-glucose ⇌ UDP-galactose in the cytosol. 4-epimerase (EC 5.1.3.2), encoded by gvg:HMPREF0421_21174 or con:TQ29_09885.
- UDP-galactose ⇌ UDP-D-galacto-1,4-furanose in the cytosol. UDP-D-galactopyranose furanomutase (EC 5.4.99.9), encoded by lacy:A4V08_23345 or gvg:HMPREF0421_20414.
- D-Galactose 1-phosphate + UDP-glucose ⇌ UDP-galactose + Glucose-1-phosphate in the cytosol. UDPglucose:alpha-D-galactose-1-phosphate uridylyltransferase (EC 2.7.7.12), encoded by gvg:HMPREF0421_21097 or gvg:HMPREF0421_21183.
- ATP + Galactose ⇌ ADP + H+ + D-Galactose 1-phosphate in the cytosol. ATP:D-galactose 1-phosphotransferase (EC 2.7.1.6), encoded by gvg:HMPREF0421_21182.
- beta-Lactose + Protein N-pros-phosphohistidine ⇌ Lactose-6-phosphate + Protein histidine in the cytosol. Protein-N(pai)-phosphohistidine:sugar N(pai)-phosphotransferase (EC 2.7.1.69), encoded by erm:EYR00_14535.